Folate biosynthesis in Halomonas
Subsystem of HalomonasmodelV3 (EnuhBlaise/Halomonas-elongata-Genome-Scale-Model), a genome-scale metabolic model of Halomonas. It holds 3 reactions and 3 genes.
The model file names no subsystems; reactions are grouped by the subsystem or pathway that their identifiers have in BiGG, VMH, KEGG or MetaCyc, so a group may be only a fragment of its pathway.

reaction | equation | compartment | EC | gene rule | PMID
DHNPA_1: Dihydroneopterin aldolase | Dihydroneopterin -> Glycolaldehyde + 2 Amino 4 hydroxy 6 hydroxymethyl 7 8 dihydropteridine | cytosol | - | fig_2745_489_peg_3229 | -
DHPS: Dihydropteroate synthase | 4-Aminobenzoate + 2 Amino 4 hydroxy 6 hydroxymethyl 7 8 dihydropteridine -> Dihydropteroate + H2O | cytosol | - | fig_2745_489_peg_973 | -
PABB | Chorismate + Ammonium -> 4-amino-4-deoxychorismate + H2O | cytosol | 2.6.1.85 | fig_2745_489_peg_3848 | -